PlantCoreMetabolism v1.3.0 (NAMlab/PlantEd): nitratereductionII(assimilatory)
Organism: an organism or community that the file does not name
12 reactions.

reaction | equation | compartment | EC | gene rule | PMID
FERREDOXIN_NITRITE_REDUCTASE_RXN_p_root: FERREDOXIN--NITRITE-REDUCTASE-RXN:Ferredoxin--nitrite reductase | 6 Reduced_ferredoxins + 8 PROTON + NITRITE => AMMONIUM + 2 WATER + 6 Oxidized_ferredoxins | plastid | 1.7.7.1 | - | -
NITRATE_REDUCTASE_NADH_RXN_c_root: NITRATE-REDUCTASE-NADH-RXN:NIL | PROTON + NADH + NITRATE => WATER + NAD + NITRITE | cytoplasm | 1.7.1.1 | - | -
GLUTAMINESYN_RXN_m_root: GLUTAMINESYN-RXN:Glutamate--ammonia ligase | GLT + AMMONIUM + ATP => Pi + 0.9 PROTON + GLN + ADP | mitochondrion | 6.3.1.2 | - | -
GLUTAMINESYN_RXN_p_root: GLUTAMINESYN-RXN:Glutamate--ammonia ligase | AMMONIUM + GLT + ATP => 0.9 PROTON + Pi + GLN + ADP | plastid | 6.3.1.2 | - | -
FERREDOXIN_NITRITE_REDUCTASE_RXN_p_stem: FERREDOXIN--NITRITE-REDUCTASE-RXN:Ferredoxin--nitrite reductase | NITRITE + 6 Reduced_ferredoxins + 8 PROTON => AMMONIUM + 2 WATER + 6 Oxidized_ferredoxins | plastid | 1.7.7.1 | - | -
NITRATE_REDUCTASE_NADH_RXN_c_stem: NITRATE-REDUCTASE-NADH-RXN:NIL | PROTON + NADH + NITRATE => WATER + NAD + NITRITE | cytoplasm | 1.7.1.1 | - | -
GLUTAMINESYN_RXN_m_stem: GLUTAMINESYN-RXN:Glutamate--ammonia ligase | GLT + AMMONIUM + ATP => GLN + Pi + 0.9 PROTON + ADP | mitochondrion | 6.3.1.2 | - | -
GLUTAMINESYN_RXN_p_stem: GLUTAMINESYN-RXN:Glutamate--ammonia ligase | AMMONIUM + GLT + ATP => 0.9 PROTON + Pi + GLN + ADP | plastid | 6.3.1.2 | - | -
FERREDOXIN_NITRITE_REDUCTASE_RXN_p_leaf: FERREDOXIN--NITRITE-REDUCTASE-RXN:Ferredoxin--nitrite reductase | NITRITE + 6 Reduced_ferredoxins + 8 PROTON => AMMONIUM + 2 WATER + 6 Oxidized_ferredoxins | plastid | 1.7.7.1 | - | -
NITRATE_REDUCTASE_NADH_RXN_c_leaf: NITRATE-REDUCTASE-NADH-RXN:NIL | PROTON + NADH + NITRATE => WATER + NAD + NITRITE | cytoplasm | 1.7.1.1 | - | -
GLUTAMINESYN_RXN_m_leaf: GLUTAMINESYN-RXN:Glutamate--ammonia ligase | GLT + AMMONIUM + ATP => GLN + Pi + 0.9 PROTON + ADP | mitochondrion | 6.3.1.2 | - | -
GLUTAMINESYN_RXN_p_leaf: GLUTAMINESYN-RXN:Glutamate--ammonia ligase | AMMONIUM + GLT + ATP => 0.9 PROTON + Pi + GLN + ADP | plastid | 6.3.1.2 | - | -